A KEGG organism pathway
Organism: Thiomicrorhabdus immobilis (Prokaryotes > Bacteria > other Gammaproteobacteria > Thiomicrorhabdus)
Projected from a reference pathway through KEGG orthologs, so not all of it need apply to this organism.

## Reaction sequence 1
Step 1: UMP <=> UDP. ATP + UMP <=> ADP + UDP (R00158, EC 2.7.4.22). Catalysed by uridylate kinase: pyrH (THMIRHAM_12260).
Step 2: UDP <=> UTP. ATP + UDP <=> ADP + UTP (R00156, EC 2.7.4.6). Catalysed by nucleoside-diphosphate kinase: ndk (THMIRHAM_15990).
Step 3: UTP => CTP. ATP + UTP + Ammonia <=> ADP + Orthophosphate + CTP (R00571, EC 6.3.4.2). Catalysed by CTP synthase: pyrG (THMIRHAM_12030). Alternatively: ATP + UTP + L-Glutamine + H2O <=> ADP + Orthophosphate + CTP + L-Glutamate (R00573, EC 6.3.4.2). Catalysed by CTP synthase: pyrG.
Step 4: CTP <=> CDP. ATP + CDP <=> ADP + CTP (R00570, EC 2.7.4.6). Catalysed by nucleoside-diphosphate kinase: ndk.

## Reaction sequence 2
Step 1: L-Aspartate => Iminoaspartate. L-Aspartate + Oxygen <=> Iminoaspartate + Hydrogen peroxide (R00481, EC 1.4.3.16). Catalysed by L-aspartate oxidase: nadB (THMIRHAM_09370).
Step 2: Iminoaspartate => Quinolinate. Quinolinate + 2 H2O + Orthophosphate <=> Iminoaspartate + Glycerone phosphate (R04292, EC 2.5.1.72). Catalysed by quinolinate synthase: nadA (THMIRHAM_13930).
Step 3: Quinolinate => Nicotinate D-ribonucleotide. Nicotinate D-ribonucleotide + Diphosphate + CO2 <=> Quinolinate + 5-Phospho-alpha-D-ribose 1-diphosphate (R03348, EC 2.4.2.19). Catalysed by nicotinate-nucleotide pyrophosphorylase (carboxylating): nadC (THMIRHAM_13240).
Step 4: Nicotinate D-ribonucleotide => Deamino-NAD+. ATP + Nicotinate D-ribonucleotide <=> Diphosphate + Deamino-NAD+ (R03005, EC 2.7.7.18). Catalysed by nicotinate-nucleotide adenylyltransferase: nadD (THMIRHAM_18030).
Step 5: Deamino-NAD+ => NAD+. ATP + Deamino-NAD+ + L-Glutamine + H2O <=> AMP + Diphosphate + NAD+ + L-Glutamate (R00257, EC 6.3.5.1). Catalysed by NAD+ synthase (glutamine-hydrolysing): nadE2 (THMIRHAM_13330).

## Reaction sequence 3
Step 1: GTP => (8S)-3',8-Cyclo-7,8-dihydroguanosine 5'-triphosphate. GTP + S-Adenosyl-L-methionine + Reduced acceptor <=> (8S)-3',8-Cyclo-7,8-dihydroguanosine 5'-triphosphate + 5'-Deoxyadenosine + L-Methionine + Acceptor (R09394, EC 4.1.99.22). Catalysed by GTP 3',8-cyclase: moaA (THMIRHAM_01510).
Step 2: (8S)-3',8-Cyclo-7,8-dihydroguanosine 5'-triphosphate => Precursor Z. (8S)-3',8-Cyclo-7,8-dihydroguanosine 5'-triphosphate + H2O <=> Precursor Z + Diphosphate (R11372, EC 4.6.1.17). Catalysed by cyclic pyranopterin monophosphate synthase: moaC (THMIRHAM_01550).
Step 3: Precursor Z => Molybdopterin. Precursor Z + 2 Thiocarboxy-[sulfur-carrier protein] <=> Molybdopterin + 2 Sulfur-carrier protein (R09395, EC 2.8.1.12). Catalysed by molybdopterin synthase catalytic subunit: moaE (THMIRHAM_01530).
Step 4: Molybdopterin => Adenylated molybdopterin. ATP + Molybdopterin <=> Diphosphate + Adenylated molybdopterin (R09726, EC 2.7.7.75). Catalysed by molybdopterin adenylyltransferase: mogA (THMIRHAM_15480).
Step 5: Adenylated molybdopterin => Molybdoenzyme molybdenum cofactor. Adenylated molybdopterin + Molybdate <=> Molybdoenzyme molybdenum cofactor + AMP + H2O (R09735, EC 2.10.1.1). Catalysed by molybdopterin molybdotransferase: moeA1 (THMIRHAM_01540).

## Reaction sequence 4
Step 1: IMP => N6-(1,2-Dicarboxyethyl)-AMP. GTP + IMP + L-Aspartate <=> GDP + Orthophosphate + N6-(1,2-Dicarboxyethyl)-AMP (R01135, EC 6.3.4.4). Catalysed by adenylosuccinate synthase: purA (THMIRHAM_10200).
Step 2: N6-(1,2-Dicarboxyethyl)-AMP => AMP. N6-(1,2-Dicarboxyethyl)-AMP <=> Fumarate + AMP (R01083, EC 4.3.2.2). Catalysed by adenylosuccinate lyase: purB (THMIRHAM_10800).
Step 3: AMP => ADP. ATP + AMP <=> 2 ADP (R00127, EC 2.7.4.3). Catalysed by adenylate kinase: adk (THMIRHAM_20840).
Step 4: ADP => ATP. ATP + NDP <=> ADP + Nucleoside triphosphate (R00331, EC 2.7.4.6). Catalysed by nucleoside-diphosphate kinase: ndk.

## Reaction sequence 5
Step 1: Tetrahydrofolate => 5,10-Methylenetetrahydrofolate. 5,10-Methylenetetrahydrofolate + Glycine + H2O <=> Tetrahydrofolate + L-Serine (R00945, EC 2.1.2.1). Catalysed by glycine hydroxymethyltransferase: glyA1 (THMIRHAM_14060).
Step 2: 5,10-Methylenetetrahydrofolate <=> 5,10-Methenyltetrahydrofolate. 5,10-Methylenetetrahydrofolate + NADP+ <=> 5,10-Methenyltetrahydrofolate + NADPH (R01220, EC 1.5.1.5). Catalysed by methylenetetrahydrofolate dehydrogenase (NADP+) / methenyltetrahydrofolate cyclohydrolase: folD (THMIRHAM_08510).
Step 3: 5,10-Methenyltetrahydrofolate <=> 10-Formyltetrahydrofolate. 5,10-Methenyltetrahydrofolate + H2O <=> 10-Formyltetrahydrofolate + H+ (R01655, EC 3.5.4.9). Catalysed by methylenetetrahydrofolate dehydrogenase (NADP+) / methenyltetrahydrofolate cyclohydrolase: folD.
Step 4: 10-Formyltetrahydrofolate => Tetrahydrofolate. Tetrahydrofolate + Formate + ATP <=> ADP + Orthophosphate + 10-Formyltetrahydrofolate (R00943, EC 6.3.4.3). Catalysed by formate--tetrahydrofolate ligase: fhs (THMIRHAM_00680).

## Reaction sequence 6
Step 1: Octanoyl-[acp] => [Lipoyl-carrier protein E2]-N6-octanoyl-L-lysine. Octanoyl-[acp] + Lipoyl-carrier protein E2 <=> [Lipoyl-carrier protein E2]-N6-octanoyl-L-lysine + Acyl-carrier protein (R12427, EC 2.3.1.181). Catalysed by lipoyl(octanoyl) transferase: lipB (THMIRHAM_06530).
Step 2: [Lipoyl-carrier protein E2]-N6-octanoyl-L-lysine => Enzyme N6-(dihydrolipoyl)lysine. [Lipoyl-carrier protein E2]-N6-octanoyl-L-lysine + [Fe-S] cluster scaffold protein carrying a [4Fe-4S]2+ cluster + 2 S-Adenosyl-L-methionine + 2 Reduced [2Fe-2S] ferredoxin + 8 H+ <=> Enzyme N6-(dihydrolipoyl)lysine + [Fe-S] cluster scaffold protein + 2 Hydrogen sulfide + 4 Fe2+ + 2 L-Methionine + 2 5'-Deoxyadenosine + 2 Oxidized [2Fe-2S] ferredoxin (R12423, EC 2.8.1.8). Catalysed by lipoyl synthase: lipA (THMIRHAM_06520).
Step 3: From the substrate of step 1: Octanoyl-[acp] => [Glycine cleavage system H]-N6-octanoyl-L-lysine. Octanoyl-[acp] + Glycine cleavage system H <=> [Glycine cleavage system H]-N6-octanoyl-L-lysine + Acyl-carrier protein (R12428, EC 2.3.1.181). Catalysed by lipoyl(octanoyl) transferase: lipB.
Step 4: [Glycine cleavage system H]-N6-octanoyl-L-lysine => Dihydrolipoylprotein. [Glycine cleavage system H]-N6-octanoyl-L-lysine + [Fe-S] cluster scaffold protein carrying a [4Fe-4S]2+ cluster + 2 S-Adenosyl-L-methionine + 2 Reduced [2Fe-2S] ferredoxin + 8 H+ <=> Dihydrolipoylprotein + [Fe-S] cluster scaffold protein + 2 Hydrogen sulfide + 4 Fe2+ + 2 L-Methionine + 2 5'-Deoxyadenosine + 2 Oxidized [2Fe-2S] ferredoxin (R12424, EC 2.8.1.8). Catalysed by lipoyl synthase: lipA.

## Reaction sequence 7
Step 1: L-Glutamate => gamma-L-Glutamyl-L-cysteine. ATP + L-Glutamate + L-Cysteine <=> ADP + Orthophosphate + gamma-L-Glutamyl-L-cysteine (R00894, EC 6.3.2.2). Catalysed by glutamate---cysteine ligase: THMIRHAM_18910.
Step 2: gamma-L-Glutamyl-L-cysteine => Glutathione. ATP + gamma-L-Glutamyl-L-cysteine + Glycine <=> ADP + Orthophosphate + Glutathione (R00497, EC 6.3.2.3). Catalysed by glutathione synthase: gshB_1 (THMIRHAM_14610), gshB_2 (THMIRHAM_18920).

## Reaction sequence 8 (genes listed for only part of it)
Step 1: L-Glutamate => L-Glutamyl-tRNA(Glu). tRNA(Glu) + L-Glutamate + ATP <=> L-Glutamyl-tRNA(Glu) + Diphosphate + AMP (R05578, EC 6.1.1.17). Catalysed by glutamyl-tRNA synthetase: gltX (THMIRHAM_11620).
Step 2: L-Glutamyl-tRNA(Glu) => (S)-4-Amino-5-oxopentanoate. L-Glutamyl-tRNA(Glu) + NADPH + H+ <=> (S)-4-Amino-5-oxopentanoate + tRNA(Glu) + NADP+ (R04109, EC 1.2.1.70). Catalysed by glutamyl-tRNA reductase: hemA (THMIRHAM_04410).
Step 3: (S)-4-Amino-5-oxopentanoate => 5-Aminolevulinate. 5-Aminolevulinate <=> (S)-4-Amino-5-oxopentanoate (R02272, EC 5.4.3.8). Catalysed by glutamate-1-semialdehyde 2,1-aminomutase: hemL (THMIRHAM_14720).
Step 4: 5-Aminolevulinate => Porphobilinogen. 2 5-Aminolevulinate <=> Porphobilinogen + 2 H2O (R00036, EC 4.2.1.24). Catalysed by porphobilinogen synthase: hemB (THMIRHAM_01470).
Step 5: Porphobilinogen => Hydroxymethylbilane. 4 Porphobilinogen + H2O <=> Hydroxymethylbilane + 4 Ammonia (R00084, EC 2.5.1.61). Catalysed by hydroxymethylbilane synthase: hemC (THMIRHAM_01150).
Step 6: Hydroxymethylbilane => Uroporphyrinogen III. Reaction R03165. No gene is listed for this step.
Step 7: Uroporphyrinogen III => Coproporphyrinogen III. Uroporphyrinogen III <=> Coproporphyrinogen III + 4 CO2 (R03197, EC 4.1.1.37). Catalysed by uroporphyrinogen decarboxylase: hemE (THMIRHAM_20690).
Step 8: Coproporphyrinogen III => Protoporphyrinogen IX. Coproporphyrinogen III + Oxygen <=> Protoporphyrinogen IX + 2 CO2 + 2 H2O (R03220, EC 1.3.3.3). Catalysed by coproporphyrinogen III oxidase: hemF (THMIRHAM_00110). Alternatively: Coproporphyrinogen III + 2 S-Adenosyl-L-methionine <=> Protoporphyrinogen IX + 2 CO2 + 2 L-Methionine + 2 5'-Deoxyadenosine (R06895, EC 1.3.98.3). Catalysed by oxygen-independent coproporphyrinogen III oxidase: hemN (THMIRHAM_17860).
Step 9: Protoporphyrinogen IX => Protoporphyrin. Protoporphyrinogen IX + 3 Acceptor <=> Protoporphyrin + 3 Reduced acceptor (R12605, EC 1.3.99.-). Catalysed by protoporphyrinogen IX oxidase: THMIRHAM_12630.
Step 10: Protoporphyrin => Heme. Protoporphyrin + Fe2+ <=> Heme + 2 H+ (R00310, EC 4.98.1.1). Catalysed by protoporphyrin/coproporphyrin ferrochelatase: hemH2_1 (THMIRHAM_19360), hemH2_2 (THMIRHAM_21360).

## Reaction sequence 9 (genes listed for only part of it)
Step 1: Malonyl-[acyl-carrier protein] => Malonyl-[acp] methyl ester. S-Adenosyl-L-methionine + Malonyl-[acyl-carrier protein] <=> S-Adenosyl-L-homocysteine + Malonyl-[acp] methyl ester (R09543, EC 2.1.1.197). Catalysed by malonyl-CoA O-methyltransferase: bioC (THMIRHAM_01770).
Step 2: Malonyl-[acp] methyl ester => 3-Ketoglutaryl-[acp] methyl ester. Malonyl-[acp] methyl ester + Malonyl-[acyl-carrier protein] <=> 3-Ketoglutaryl-[acp] methyl ester + CO2 + Acyl-carrier protein (R10115, EC 2.3.1.179, 2.3.1.41). Catalysed by 3-oxoacyl-[acyl-carrier-protein] synthase I: fabF_2 (THMIRHAM_08860), fabB (THMIRHAM_20070); 3-oxoacyl-[acyl-carrier-protein] synthase II: fabF_1 (THMIRHAM_08430).
Step 3: 3-Ketoglutaryl-[acp] methyl ester => 3-Hydroxyglutaryl-[acp] methyl ester. 3-Ketoglutaryl-[acp] methyl ester + NADPH + H+ <=> 3-Hydroxyglutaryl-[acp] methyl ester + NADP+ (R10116, EC 1.1.1.100). Catalysed by 3-oxoacyl-[acyl-carrier protein] reductase: fabG_1 (THMIRHAM_08410), fabG_2 (THMIRHAM_08830).
Step 4: 3-Hydroxyglutaryl-[acp] methyl ester => Enoylglutaryl-[acp] methyl ester. 3-Hydroxyglutaryl-[acp] methyl ester <=> Enoylglutaryl-[acp] methyl ester + H2O (R10117, EC 4.2.1.59). Catalysed by 3-hydroxyacyl-[acyl-carrier-protein] dehydratase: fabZ (THMIRHAM_12180).
Step 5: Enoylglutaryl-[acp] methyl ester => Glutaryl-[acp] methyl ester. Enoylglutaryl-[acp] methyl ester + NADPH + H+ <=> Glutaryl-[acp] methyl ester + NADP+ (R10118, EC 1.3.1.10). Catalysed by enoyl-[acyl-carrier protein] reductase I: fabI (THMIRHAM_11140).
Step 6: Glutaryl-[acp] methyl ester => 3-Ketopimeloyl-[acp] methyl ester. Glutaryl-[acp] methyl ester + Malonyl-[acyl-carrier protein] <=> 3-Ketopimeloyl-[acp] methyl ester + CO2 + Acyl-carrier protein (R10119, EC 2.3.1.179, 2.3.1.41). Catalysed by 3-oxoacyl-[acyl-carrier-protein] synthase I: fabF_2, fabB; 3-oxoacyl-[acyl-carrier-protein] synthase II: fabF_1.
Step 7: 3-Ketopimeloyl-[acp] methyl ester => 3-Hydroxypimeloyl-[acp] methyl ester. 3-Ketopimeloyl-[acp] methyl ester + NADPH + H+ <=> 3-Hydroxypimeloyl-[acp] methyl ester + NADP+ (R10120, EC 1.1.1.100). Catalysed by 3-oxoacyl-[acyl-carrier protein] reductase: fabG_1, fabG_2.
Step 8: 3-Hydroxypimeloyl-[acp] methyl ester => Enoylpimeloyl-[acp] methyl ester. 3-Hydroxypimeloyl-[acp] methyl ester <=> Enoylpimeloyl-[acp] methyl ester + H2O (R10121, EC 4.2.1.59). Catalysed by 3-hydroxyacyl-[acyl-carrier-protein] dehydratase: fabZ.
Step 9: Enoylpimeloyl-[acp] methyl ester => Pimeloyl-[acyl-carrier protein] methyl ester. Enoylpimeloyl-[acp] methyl ester + NADPH + H+ <=> Pimeloyl-[acyl-carrier protein] methyl ester + NADP+ (R10122, EC 1.3.1.10). Catalysed by enoyl-[acyl-carrier protein] reductase I: fabI.
Step 10: Pimeloyl-[acyl-carrier protein] methyl ester => Pimeloyl-[acyl-carrier protein]. Reaction R09725. No gene is listed for this step.

## Reaction sequence 10 (genes listed for only part of it)
Step 1: GTP => 2,5-Diamino-6-(5-phospho-D-ribosylamino)pyrimidin-4(3H)-one. GTP + 4 H2O <=> Formate + 2,5-Diamino-6-(5-phospho-D-ribosylamino)pyrimidin-4(3H)-one + 2 Orthophosphate (R00425, EC 3.5.4.25). Catalysed by 3,4-dihydroxy 2-butanone 4-phosphate synthase / GTP cyclohydrolase II: ribB (THMIRHAM_14020).
Step 2: 2,5-Diamino-6-(5-phospho-D-ribosylamino)pyrimidin-4(3H)-one => 5-Amino-6-(5'-phosphoribosylamino)uracil. 2,5-Diamino-6-(5-phospho-D-ribosylamino)pyrimidin-4(3H)-one + H2O <=> 5-Amino-6-(5'-phosphoribosylamino)uracil + Ammonia (R03459, EC 3.5.4.26). Catalysed by diaminohydroxyphosphoribosylaminopyrimidine deaminase / 5-amino-6-(5-phosphoribosylamino)uracil reductase: ribD (THMIRHAM_14040).
Step 3: 5-Amino-6-(5'-phosphoribosylamino)uracil => 5-Amino-6-(5'-phospho-D-ribitylamino)uracil. 5-Amino-6-(5'-phospho-D-ribitylamino)uracil + NADP+ <=> 5-Amino-6-(5'-phosphoribosylamino)uracil + NADPH + H+ (R03458, EC 1.1.1.193). Catalysed by diaminohydroxyphosphoribosylaminopyrimidine deaminase / 5-amino-6-(5-phosphoribosylamino)uracil reductase: ribD.
Step 4: 5-Amino-6-(5'-phospho-D-ribitylamino)uracil => 5-Amino-6-(1-D-ribitylamino)uracil. Reaction R07280. No gene is listed for this step.
Step 5: New starting compound: D-Ribulose 5-phosphate => L-3,4-Dihydroxybutan-2-one 4-phosphate. D-Ribulose 5-phosphate <=> L-3,4-Dihydroxybutan-2-one 4-phosphate + Formate (R07281, EC 4.1.99.12). Catalysed by 3,4-dihydroxy 2-butanone 4-phosphate synthase / GTP cyclohydrolase II: ribB.
Step 6: 5-Amino-6-(1-D-ribitylamino)uracil + L-3,4-Dihydroxybutan-2-one 4-phosphate => 6,7-Dimethyl-8-(D-ribityl)lumazine. 5-Amino-6-(1-D-ribitylamino)uracil + L-3,4-Dihydroxybutan-2-one 4-phosphate <=> 6,7-Dimethyl-8-(D-ribityl)lumazine + 2 H2O + Orthophosphate (R04457, EC 2.5.1.78). Catalysed by 6,7-dimethyl-8-ribityllumazine synthase: ribH (THMIRHAM_14010).
Step 7: 6,7-Dimethyl-8-(D-ribityl)lumazine => Riboflavin. 2 6,7-Dimethyl-8-(D-ribityl)lumazine <=> Riboflavin + 5-Amino-6-(1-D-ribitylamino)uracil (R00066, EC 2.5.1.9). Catalysed by riboflavin synthase: ribC (THMIRHAM_14030).
Step 8: Riboflavin => FMN. ATP + Riboflavin <=> ADP + FMN (R00549, EC 2.7.1.26). Catalysed by riboflavin kinase / FMN adenylyltransferase: THMIRHAM_17950.
Step 9: FMN => FAD. ATP + FMN <=> Diphosphate + FAD (R00161, EC 2.7.7.2). Catalysed by riboflavin kinase / FMN adenylyltransferase: THMIRHAM_17950.

## Reaction sequence 11 (genes listed for only part of it)
Step 1: Cob(II)yrinate a,c diamide => Adenosyl cobyrinate a,c diamide. 2 ATP + 2 Cob(II)yrinate a,c diamide + [Reduced NADPH---hemoprotein reductase] <=> 2 Triphosphate + 2 Adenosyl cobyrinate a,c diamide + [Oxidized NADPH---hemoprotein reductase] (R12184, EC 2.5.1.17). Catalysed by cob(I)alamin adenosyltransferase: cobO (THMIRHAM_09810).
Step 2: Adenosyl cobyrinate a,c diamide => Adenosyl cobyrinate hexaamide. Adenosyl cobyrinate a,c diamide + 4 L-Glutamine + 4 ATP + 4 H2O <=> Adenosyl cobyrinate hexaamide + 4 L-Glutamate + 4 Orthophosphate + 4 ADP (R05225, EC 6.3.5.10). Catalysed by adenosylcobyric acid synthase: THMIRHAM_09830.
Step 3: Adenosyl cobyrinate hexaamide => Adenosyl cobinamide. Reaction R07302. No gene is listed for this step.
Step 4: Adenosyl cobinamide => Adenosyl cobinamide phosphate. Adenosyl cobinamide + ATP <=> Adenosyl cobinamide phosphate + ADP (R05221, EC 2.7.1.156). Catalysed by adenosylcobinamide kinase / adenosylcobinamide-phosphate guanylyltransferase: cobP (THMIRHAM_09740). Alternatively: Adenosyl cobinamide + GTP <=> Adenosyl cobinamide phosphate + GDP (R06558, EC 2.7.1.156). Catalysed by adenosylcobinamide kinase / adenosylcobinamide-phosphate guanylyltransferase: cobP.
Step 5: Adenosyl cobinamide phosphate => Adenosine-GDP-cobinamide. Adenosyl cobinamide phosphate + GTP <=> Adenosine-GDP-cobinamide + Diphosphate (R05222, EC 2.7.7.62). Catalysed by adenosylcobinamide kinase / adenosylcobinamide-phosphate guanylyltransferase: cobP.
Step 6: New starting compound: Dimethylbenzimidazole => N1-(5-Phospho-alpha-D-ribosyl)-5,6-dimethylbenzimidazole. Nicotinate D-ribonucleotide + Dimethylbenzimidazole <=> Nicotinate + N1-(5-Phospho-alpha-D-ribosyl)-5,6-dimethylbenzimidazole + H+ (R04148, EC 2.4.2.21). Catalysed by nicotinate-nucleotide--dimethylbenzimidazole phosphoribosyltransferase: cobT (THMIRHAM_09750).
Step 7: N1-(5-Phospho-alpha-D-ribosyl)-5,6-dimethylbenzimidazole => alpha-Ribazole. Reaction R04594. No gene is listed for this step.
Step 8: Adenosine-GDP-cobinamide + alpha-Ribazole => Cobamide coenzyme. Cobamide coenzyme + GMP <=> Adenosine-GDP-cobinamide + alpha-Ribazole (R05223, EC 2.7.8.26). Catalysed by adenosylcobinamide-GDP ribazoletransferase: cobS (THMIRHAM_09770).

## Reaction sequence 12 (genes listed for only part of it)
Step 1: GTP => 2,5-Diamino-6-(5-phospho-D-ribosylamino)pyrimidin-4(3H)-one. Reaction R00425 (ribB), as in step 1 of reaction sequence 10.
Step 2: 2,5-Diamino-6-(5-phospho-D-ribosylamino)pyrimidin-4(3H)-one => Dihydroneopterin phosphate. Reaction R11072. No gene is listed for this step.
Step 3: Dihydroneopterin phosphate => 7,8-Dihydroneopterin. Reaction R04621. No gene is listed for this step.
Step 4: 7,8-Dihydroneopterin => 6-(Hydroxymethyl)-7,8-dihydropterin. 7,8-Dihydroneopterin <=> Glycolaldehyde + 6-(Hydroxymethyl)-7,8-dihydropterin (R03504, EC 4.1.2.25). Catalysed by 7,8-dihydroneopterin aldolase/epimerase/oxygenase: folB (THMIRHAM_18680).
Step 5: 6-(Hydroxymethyl)-7,8-dihydropterin => 6-Hydroxymethyl-7,8-dihydropterin diphosphate. ATP + 6-(Hydroxymethyl)-7,8-dihydropterin <=> AMP + 6-Hydroxymethyl-7,8-dihydropterin diphosphate (R03503, EC 2.7.6.3). Catalysed by 2-amino-4-hydroxy-6-hydroxymethyldihydropteridine diphosphokinase: folK (THMIRHAM_07180).
Step 6: From the product of step 4: 6-(Hydroxymethyl)-7,8-dihydropterin => Dihydropteroate. 6-(Hydroxymethyl)-7,8-dihydropterin + 4-Aminobenzoate <=> Dihydropteroate + H2O (R03066, EC 2.5.1.15). Catalysed by dihydropteroate synthase: folP (THMIRHAM_15060).
Step 7: From the product of step 5: 6-Hydroxymethyl-7,8-dihydropterin diphosphate => Dihydropteroate. 6-Hydroxymethyl-7,8-dihydropterin diphosphate + 4-Aminobenzoate <=> Diphosphate + Dihydropteroate (R03067, EC 2.5.1.15). Catalysed by dihydropteroate synthase: folP.
Step 8: Dihydropteroate => Dihydrofolate. ATP + Dihydropteroate + L-Glutamate <=> ADP + Orthophosphate + Dihydrofolate (R02237, EC 6.3.2.12, 6.3.2.17). Catalysed by dihydrofolate synthase / folylpolyglutamate synthase: folC (THMIRHAM_15130).
Step 9: Dihydrofolate <=> Tetrahydrofolate. Tetrahydrofolate + NAD+ <=> Dihydrofolate + NADH + H+ (R00936, EC 1.5.1.3). Catalysed by dihydrofolate reductase: THMIRHAM_16480. Alternatively: Tetrahydrofolate + NADP+ <=> Dihydrofolate + NADPH + H+ (R00939, EC 1.5.1.3). Catalysed by dihydrofolate reductase: THMIRHAM_16480.

## Reaction sequence 13 (genes listed for only part of it)
Step 1: Sulfur-carrier protein => Adenylyl-[sulfur-carrier protein]. Reaction R07459. No gene is listed for this step.
Step 2: Adenylyl-[sulfur-carrier protein] => Thiocarboxy-[sulfur-carrier protein]. [Enzyme]-S-sulfanylcysteine + Adenylyl-[sulfur-carrier protein] + Reduced acceptor <=> AMP + Thiocarboxy-[sulfur-carrier protein] + [Enzyme]-cysteine + Acceptor (R07461, EC 2.8.1.4). Catalysed by tRNA uracil 4-sulfurtransferase: thiI (THMIRHAM_07270).
Step 3: New starting compound: Glycine => Iminoglycine. Glycine + Oxygen <=> Iminoglycine + Hydrogen peroxide (R07463, EC 1.4.3.19). Catalysed by glycine oxidase: THMIRHAM_10920.
Step 4: 1-Deoxy-D-xylulose 5-phosphate + Iminoglycine + Thiocarboxy-[sulfur-carrier protein] => 2-[(2R,5Z)-2-Carboxy-4-methylthiazol-5(2H)-ylidene]ethyl phosphate. 1-Deoxy-D-xylulose 5-phosphate + Iminoglycine + Thiocarboxy-[sulfur-carrier protein] <=> 2-[(2R,5Z)-2-Carboxy-4-methylthiazol-5(2H)-ylidene]ethyl phosphate + Sulfur-carrier protein + 2 H2O (R10247, EC 2.8.1.10). Catalysed by thiazole synthase: thiG (THMIRHAM_10940).
Step 5: 2-[(2R,5Z)-2-Carboxy-4-methylthiazol-5(2H)-ylidene]ethyl phosphate => 2-(2-Carboxy-4-methylthiazol-5-yl)ethyl phosphate. Reaction R09977. No gene is listed for this step.
Step 6: New starting compound: Aminoimidazole ribotide => 4-Amino-2-methyl-5-(phosphooxymethyl)pyrimidine. Aminoimidazole ribotide + S-Adenosyl-L-methionine <=> 4-Amino-2-methyl-5-(phosphooxymethyl)pyrimidine + 5'-Deoxyadenosine + L-Methionine + Formate + CO (R03472, EC 4.1.99.17). Catalysed by phosphomethylpyrimidine synthase: thiC (THMIRHAM_10910).
Step 7: 4-Amino-2-methyl-5-(phosphooxymethyl)pyrimidine => 4-Amino-5-hydroxymethyl-2-methylpyrimidine diphosphate. ATP + 4-Amino-2-methyl-5-(phosphooxymethyl)pyrimidine <=> ADP + 4-Amino-5-hydroxymethyl-2-methylpyrimidine diphosphate (R04509, EC 2.7.4.7). Catalysed by hydroxymethylpyrimidine/phosphomethylpyrimidine kinase: THMIRHAM_01300.
Step 8: 4-Amino-5-hydroxymethyl-2-methylpyrimidine diphosphate + 2-(2-Carboxy-4-methylthiazol-5-yl)ethyl phosphate => Thiamin monophosphate. 4-Amino-5-hydroxymethyl-2-methylpyrimidine diphosphate + 2-(2-Carboxy-4-methylthiazol-5-yl)ethyl phosphate <=> Thiamin monophosphate + Diphosphate + CO2 (R10712, EC 2.5.1.3). Catalysed by thiamine-phosphate pyrophosphorylase: thiE (THMIRHAM_14710).
Step 9: Thiamin monophosphate => Thiamin diphosphate. ATP + Thiamin monophosphate <=> ADP + Thiamin diphosphate (R00617, EC 2.7.4.16). Catalysed by thiamine-monophosphate kinase: thiL (THMIRHAM_13990).

## Reaction sequence 14
Step 1: L-Glutamine => Carbamoyl phosphate. 2 ATP + L-Glutamine + HCO3- + H2O <=> 2 ADP + Orthophosphate + L-Glutamate + Carbamoyl phosphate (R00575, EC 6.3.5.5). Catalysed by carbamoyl-phosphate synthase large subunit: carB (THMIRHAM_09090); carbamoyl-phosphate synthase small subunit: carA (THMIRHAM_09080).
Step 2: Carbamoyl phosphate => N-Carbamoyl-L-aspartate. Carbamoyl phosphate + L-Aspartate <=> Orthophosphate + N-Carbamoyl-L-aspartate (R01397, EC 2.1.3.2). Catalysed by aspartate carbamoyltransferase catalytic subunit: pyrB (THMIRHAM_18980).
Step 3: N-Carbamoyl-L-aspartate => (S)-Dihydroorotate. (S)-Dihydroorotate + H2O <=> N-Carbamoyl-L-aspartate (R01993, EC 3.5.2.3). Catalysed by dihydroorotase: pyrC (THMIRHAM_18990), THMIRHAM_19480.
Step 4: (S)-Dihydroorotate => Orotate. (S)-Dihydroorotate + NAD+ <=> Orotate + H+ + NADH (R01869, EC 1.3.1.14). Catalysed by dihydroorotate dehydrogenase (NAD+) catalytic subunit: pyrD (THMIRHAM_20110).
Step 5: Orotate + 5-Phospho-alpha-D-ribose 1-diphosphate => Orotidine 5'-phosphate. Orotidine 5'-phosphate + Diphosphate <=> Orotate + 5-Phospho-alpha-D-ribose 1-diphosphate (R01870, EC 2.4.2.10). Catalysed by orotate phosphoribosyltransferase: pyrE (THMIRHAM_19570).
Step 6: Orotidine 5'-phosphate => UMP. Orotidine 5'-phosphate <=> UMP + CO2 (R00965, EC 4.1.1.23). Catalysed by orotidine-5'-phosphate decarboxylase: pyrF (THMIRHAM_11400).

## Reaction sequence 15 (genes listed for only part of it)
Step 1: Chorismate <=> 4-Hydroxybenzoate. Reaction R01302. No gene is listed for this step.
Step 2: 4-Hydroxybenzoate + all-trans-Polyprenyl diphosphate => 4-Hydroxy-3-polyprenylbenzoate. all-trans-Polyprenyl diphosphate + 4-Hydroxybenzoate <=> 4-Hydroxy-3-polyprenylbenzoate + Diphosphate (R05000, EC 2.5.1.39). Catalysed by 4-hydroxybenzoate polyprenyltransferase: ubiA (THMIRHAM_22160).
Step 3: 4-Hydroxy-3-polyprenylbenzoate => 2-Polyprenylphenol. Reaction R04985. No gene is listed for this step.
Step 4: 2-Polyprenylphenol => 2-Polyprenyl-6-hydroxyphenol. 2-Polyprenylphenol + NADPH + H+ + Oxygen <=> 2-Polyprenyl-6-hydroxyphenol + NADP+ + H2O (R08768, EC 1.14.13.240). Catalysed by 2-polyprenylphenol 6-hydroxylase: THMIRHAM_14210.
Step 5: 2-Polyprenyl-6-hydroxyphenol => 2-Polyprenyl-6-methoxyphenol. 2-Polyprenyl-6-hydroxyphenol + S-Adenosyl-L-methionine <=> 2-Polyprenyl-6-methoxyphenol + S-Adenosyl-L-homocysteine (R08769, EC 2.1.1.222). Catalysed by 2-polyprenyl-6-hydroxyphenyl methylase / 3-demethylubiquinone-9 3-methyltransferase: ubiG (THMIRHAM_11290).
Step 6: 2-Polyprenyl-6-methoxyphenol => 2-Methoxy-6-all-trans-polyprenyl-1,4-benzoquinol. Reaction R12658. No gene is listed for this step.
Step 7: 2-Methoxy-6-all-trans-polyprenyl-1,4-benzoquinol => 5-Methoxy-2-methyl-3-(all-trans-polyprenyl)benzene-1,4-diol. S-Adenosyl-L-methionine + 2-Methoxy-6-all-trans-polyprenyl-1,4-benzoquinol <=> S-Adenosyl-L-homocysteine + 5-Methoxy-2-methyl-3-(all-trans-polyprenyl)benzene-1,4-diol (R09737, EC 2.1.1.201). Catalysed by demethylmenaquinone methyltransferase / 2-methoxy-6-polyprenyl-1,4-benzoquinol methylase: ubiE (THMIRHAM_04510).
Step 8: 5-Methoxy-2-methyl-3-(all-trans-polyprenyl)benzene-1,4-diol => 3-Demethylubiquinol. Reaction R12067. No gene is listed for this step.
Step 9: 3-Demethylubiquinol => Ubiquinol. S-Adenosyl-L-methionine + 3-Demethylubiquinol <=> S-Adenosyl-L-homocysteine + Ubiquinol (R12657, EC 2.1.1.64). Catalysed by 2-polyprenyl-6-hydroxyphenyl methylase / 3-demethylubiquinone-9 3-methyltransferase: ubiG.

## Reaction sequence 16 (genes listed for only part of it)
Step 1: D-Erythrose 4-phosphate <=> 4-Phospho-D-erythronate. Reaction R01825. No gene is listed for this step.
Step 2: 4-Phospho-D-erythronate <=> 2-Oxo-3-hydroxy-4-phosphobutanoate. Reaction R04210. No gene is listed for this step.
Step 3: 2-Oxo-3-hydroxy-4-phosphobutanoate <=> O-Phospho-4-hydroxy-L-threonine. O-Phospho-4-hydroxy-L-threonine + 2-Oxoglutarate <=> 2-Oxo-3-hydroxy-4-phosphobutanoate + L-Glutamate (R05085, EC 2.6.1.52). Catalysed by phosphoserine aminotransferase: serC (THMIRHAM_11310).
Step 4: O-Phospho-4-hydroxy-L-threonine => 2-Amino-3-oxo-4-phosphonooxybutyrate. O-Phospho-4-hydroxy-L-threonine + NAD+ <=> 2-Amino-3-oxo-4-phosphonooxybutyrate + NADH + H+ (R05681, EC 1.1.1.262). Catalysed by 4-hydroxythreonine-4-phosphate dehydrogenase: pdxA (THMIRHAM_06370).
Step 5: 2-Amino-3-oxo-4-phosphonooxybutyrate => 3-Amino-2-oxopropyl phosphate. 2-Amino-3-oxo-4-phosphonooxybutyrate <=> 3-Amino-2-oxopropyl phosphate + CO2 (R07406, EC 1.1.1.262). Catalysed by 4-hydroxythreonine-4-phosphate dehydrogenase: pdxA.
Step 6: 3-Amino-2-oxopropyl phosphate => Pyridoxine phosphate. 3-Amino-2-oxopropyl phosphate + 1-Deoxy-D-xylulose 5-phosphate <=> Pyridoxine phosphate + Orthophosphate + 2 H2O (R05838, EC 2.6.99.2). Catalysed by pyridoxine 5-phosphate synthase: pdxJ (THMIRHAM_09450).
Step 7: Pyridoxine phosphate => Pyridoxal phosphate. Pyridoxine phosphate + Oxygen <=> Hydrogen peroxide + Pyridoxal phosphate (R00278, EC 1.4.3.5). Catalysed by pyridoxamine 5'-phosphate oxidase: pdxH_1 (THMIRHAM_04270), pdxH_2 (THMIRHAM_21270).

## Reaction sequence 17 (genes listed for only part of it)
Step 1: L-Valine <=> 3-Methyl-2-oxobutanoic acid. L-Valine + 2-Oxoglutarate <=> 3-Methyl-2-oxobutanoic acid + L-Glutamate (R01214, EC 2.6.1.42). Catalysed by branched-chain amino acid aminotransferase: ilvE (THMIRHAM_17420).
Step 2: 3-Methyl-2-oxobutanoic acid => 2-Dehydropantoate. 5,10-Methylenetetrahydrofolate + 3-Methyl-2-oxobutanoic acid + H2O <=> Tetrahydrofolate + 2-Dehydropantoate (R01226, EC 2.1.2.11). Catalysed by 3-methyl-2-oxobutanoate hydroxymethyltransferase: panB (THMIRHAM_07190).
Step 3: 2-Dehydropantoate => (R)-Pantoate. Reaction R02472. No gene is listed for this step.
Step 4: New starting compound: L-Aspartate => beta-Alanine. L-Aspartate <=> beta-Alanine + CO2 (R00489, EC 4.1.1.11). Catalysed by aspartate 1-decarboxylase: panD (THMIRHAM_07230).
Step 5: (R)-Pantoate + beta-Alanine => Pantothenate. ATP + (R)-Pantoate + beta-Alanine <=> AMP + Diphosphate + Pantothenate (R02473, EC 6.3.2.1). Catalysed by pantoate--beta-alanine ligase: panC (THMIRHAM_07200).

## Reaction sequence 18 (genes listed for only part of it)
Step 1: Pimeloyl-[acyl-carrier protein] => 8-Amino-7-oxononanoate. Pimeloyl-[acyl-carrier protein] + L-Alanine <=> 8-Amino-7-oxononanoate + Acyl-carrier protein + CO2 (R10124, EC 2.3.1.47). Catalysed by 8-amino-7-oxononanoate synthase: bioF (THMIRHAM_01800).
Step 2: New starting compound: Pimeloyl-CoA => 8-Amino-7-oxononanoate. Pimeloyl-CoA + L-Alanine <=> 8-Amino-7-oxononanoate + CoA + CO2 (R03210, EC 2.3.1.47). Catalysed by 8-amino-7-oxononanoate synthase: bioF.
Step 3: 8-Amino-7-oxononanoate => 7,8-Diaminononanoate. S-Adenosyl-L-methionine + 8-Amino-7-oxononanoate <=> S-Adenosyl-4-methylthio-2-oxobutanoate + 7,8-Diaminononanoate (R03231, EC 2.6.1.62). Catalysed by adenosylmethionine---8-amino-7-oxononanoate aminotransferase: bioA (THMIRHAM_03330).
Step 4: 7,8-Diaminononanoate => Dethiobiotin. Reaction R03182. No gene is listed for this step.
Step 5: Dethiobiotin => Biotin. Dethiobiotin + Sulfur donor + 2 S-Adenosyl-L-methionine + 2 e- + 2 H+ <=> Biotin + 2 L-Methionine + 2 5'-Deoxyadenosine (R01078, EC 2.8.1.6). Catalysed by biotin synthase: bioB (THMIRHAM_01810).

## Further reactions
  1,4-Dihydroxy-2-naphthoate + all-trans-Polyprenyl diphosphate => Demethylmenaquinol. all-trans-Polyprenyl diphosphate + 1,4-Dihydroxy-2-naphthoate <=> Demethylmenaquinol + Diphosphate + CO2 (R10757, EC 2.5.1.74). Catalysed by 1,4-dihydroxy-2-naphthoate polyprenyltransferase: menA (THMIRHAM_12500).
  Demethylmenaquinol => Menaquinol. Demethylmenaquinol + S-Adenosyl-L-methionine <=> Menaquinol + S-Adenosyl-L-homocysteine (R09736, EC 2.1.1.163). Catalysed by demethylmenaquinone methyltransferase / 2-methoxy-6-polyprenyl-1,4-benzoquinol methylase: ubiE.
  Coproporphyrin III => Fe-coproporphyrin III. Fe-coproporphyrin III + 2 H+ <=> Coproporphyrin III + Fe2+ (R11329, EC 4.99.1.9). Catalysed by protoporphyrin/coproporphyrin ferrochelatase: hemH2_1, hemH2_2.
  D-Glucose 1-phosphate => UDP-glucose. UTP + D-Glucose 1-phosphate <=> Diphosphate + UDP-glucose (R00289, EC 2.7.7.9). Catalysed by UTP--glucose-1-phosphate uridylyltransferase: galU (THMIRHAM_05080).
  UDP-glucose => UDP-glucuronate. UDP-glucose + H2O + 2 NAD+ <=> UDP-glucuronate + 2 NADH + 2 H+ (R00286, EC 1.1.1.22). Catalysed by UDPglucose 6-dehydrogenase: THMIRHAM_05060.
  D-4'-Phosphopantothenate => (R)-4'-Phosphopantothenoyl-L-cysteine. CTP + D-4'-Phosphopantothenate + L-Cysteine <=> CMP + Diphosphate + (R)-4'-Phosphopantothenoyl-L-cysteine (R04231, EC 6.3.2.5). Catalysed by phosphopantothenoylcysteine decarboxylase / phosphopantothenate---cysteine ligase: coaBC (THMIRHAM_19700).
  (R)-4'-Phosphopantothenoyl-L-cysteine => Pantetheine 4'-phosphate. (R)-4'-Phosphopantothenoyl-L-cysteine <=> Pantetheine 4'-phosphate + CO2 (R03269, EC 4.1.1.36). Catalysed by phosphopantothenoylcysteine decarboxylase / phosphopantothenate---cysteine ligase: coaBC.
  Pantetheine 4'-phosphate => Dephospho-CoA. ATP + Pantetheine 4'-phosphate <=> Diphosphate + Dephospho-CoA (R03035, EC 2.7.7.3). Catalysed by pantetheine-phosphate adenylyltransferase: coaD (THMIRHAM_19940).
  Dephospho-CoA => CoA. ATP + Dephospho-CoA <=> ADP + CoA (R00130, EC 2.7.1.24). Catalysed by dephospho-CoA kinase: coaE (THMIRHAM_16260).
  GTP => 7,8-Dihydroneopterin 3'-triphosphate. GTP + H2O <=> 7,8-Dihydroneopterin 3'-triphosphate + Formate (R00424, EC 3.5.4.16). Catalysed by GTP cyclohydrolase IB: folE2 (THMIRHAM_19400).
  7,8-Dihydroneopterin 3'-triphosphate => 6-Pyruvoyltetrahydropterin. 7,8-Dihydroneopterin 3'-triphosphate <=> 6-Pyruvoyltetrahydropterin + Triphosphate (R04286, EC 4.2.3.12). Catalysed by 6-pyruvoyltetrahydropterin/6-carboxytetrahydropterin synthase: THMIRHAM_09330.
  4-Methyl-5-(2-phosphooxyethyl)thiazole + 4-Amino-5-hydroxymethyl-2-methylpyrimidine diphosphate => Thiamin monophosphate. 4-Amino-5-hydroxymethyl-2-methylpyrimidine diphosphate + 4-Methyl-5-(2-phosphooxyethyl)thiazole <=> Diphosphate + Thiamin monophosphate (R03223, EC 2.5.1.3). Catalysed by thiamine-phosphate pyrophosphorylase: thiE.
  NAD+ => NADP+. ATP + NAD+ <=> ADP + NADP+ (R00104, EC 2.7.1.23). Catalysed by NAD+ kinase: nadK (THMIRHAM_08980).
  Dihydrofolate <=> Folate. Dihydrofolate + NAD+ <=> Folate + NADH + H+ (R02235, EC 1.5.1.3). Catalysed by dihydrofolate reductase: THMIRHAM_16480.
  Folate => Tetrahydrofolate. Tetrahydrofolate + 2 NAD+ <=> Folate + 2 NADH + 2 H+ (R00937, EC 1.5.1.3). Catalysed by dihydrofolate reductase: THMIRHAM_16480.
  Tetrahydrofolate <=> THF-L-glutamate. ATP + Tetrahydrofolate + L-Glutamate <=> ADP + Orthophosphate + THF-L-glutamate (R00942, EC 6.3.2.17). Catalysed by dihydrofolate synthase / folylpolyglutamate synthase: folC.
  Folate => Tetrahydrofolate. Tetrahydrofolate + 2 NADP+ <=> Folate + 2 NADPH + 2 H+ (R00940, EC 1.5.1.3). Catalysed by dihydrofolate reductase: THMIRHAM_16480.
  Dihydrofolate <=> Folate. Dihydrofolate + NADP+ <=> Folate + NADPH + H+ (R02236, EC 1.5.1.3). Catalysed by dihydrofolate reductase: THMIRHAM_16480.
  4-Amino-5-hydroxymethyl-2-methylpyrimidine => 4-Amino-2-methyl-5-(phosphooxymethyl)pyrimidine. ATP + 4-Amino-5-hydroxymethyl-2-methylpyrimidine <=> ADP + 4-Amino-2-methyl-5-(phosphooxymethyl)pyrimidine (R03471, EC 2.7.1.49). Catalysed by hydroxymethylpyrimidine/phosphomethylpyrimidine kinase: THMIRHAM_01300.
  Enzyme N6-(dihydrolipoyl)lysine <=> Enzyme N6-(lipoyl)lysine. Enzyme N6-(dihydrolipoyl)lysine + NAD+ <=> Enzyme N6-(lipoyl)lysine + NADH + H+ (R07618, EC 1.8.1.4). Catalysed by dihydrolipoyl dehydrogenase: THMIRHAM_07290, lpdA (THMIRHAM_13150).
  L-Methionine => S-Adenosyl-L-methionine. Orthophosphate + Diphosphate + S-Adenosyl-L-methionine <=> ATP + L-Methionine + H2O (R00177, EC 2.5.1.6). Catalysed by S-adenosylmethionine synthetase: metK (THMIRHAM_18870).
  Cob(I)alamin => Cobamide coenzyme. ATP + Cob(I)alamin <=> Triphosphate + Cobamide coenzyme (R01492, EC 2.5.1.17). Catalysed by cob(I)alamin adenosyltransferase: cobO.
  7,8-Dihydrobiopterin => Tetrahydrobiopterin. Tetrahydrobiopterin + NADP+ <=> 7,8-Dihydrobiopterin + NADPH + H+ (R11765, EC 1.5.1.3). Catalysed by dihydrofolate reductase: THMIRHAM_16480.
  THF-polyglutamate <=> THF-polyglutamate. ATP + THF-polyglutamate(n) + L-Glutamate <=> ADP + Orthophosphate + THF-polyglutamate(n+1) (R04241, EC 6.3.2.17). Catalysed by dihydrofolate synthase / folylpolyglutamate synthase: folC.

This pathway is Biosynthesis of cofactors - Thiomicrorhabdus immobilis.
KEGG pathway tib01240
Class: Pathway map

## Modules complete in this genome
  Adenine ribonucleotide biosynthesis, IMP => ADP,ATP (M00049)
  Pyrimidine ribonucleotide biosynthesis, UMP => UDP/UTP,CDP/CTP (M00052)
  C1-unit interconversion, prokaryotes (M00140)
  NAD biosynthesis, aspartate => quinolinate => NAD (M00115)
  Glutathione biosynthesis, glutamate => glutathione (M00118)
  Lipoic acid biosynthesis, plants and bacteria, octanoyl-ACP => dihydrolipoyl-E2/H (M00881)
  Molybdenum cofactor biosynthesis, GTP => molybdenum cofactor (M00880)
